SRR9219977.asm1 (Gibbons-Lab/2021_microbiome_course_data): Xylan Metabolism
Organism: an organism or community that the file does not name
4 reactions and 2 genes.
The model file names no subsystems; reactions are grouped by the subsystem or pathway that their identifiers have in BiGG, VMH, KEGG or MetaCyc, so a group may be only a fragment of its pathway.

1. Alpha-glucuronidase, de-branching xylan
   H2O + Xylan (4 backbone units, 1 glcur side chain) <=> D-Glucuronate + Xylotetraose  (cytosol)
   MetaNetX MNXR100232

2. Exo-xylosidase
   3 H2O + Xylotetraose <=> 4 D-Xylose  (cytosol)
   Genes: k141_253_230 or k141_253_234
   MetaNetX MNXR105258

3. Exo-xylosidase
   2 H2O + Xylotriose <=> 3 D-Xylose  (cytosol)
   Genes: k141_253_230 or k141_253_234
   MetaNetX MNXR105259

4. Exo-xylosidase
   H2O + Xylobiose <=> 2 D-Xylose  (cytosol)
   Genes: k141_253_230 or k141_253_234
   MetaNetX MNXR105260

Genes: k141_253_230, k141_253_234